Beta oxidation of unsaturated fatty acids (n-7) (peroxisomal) in Homo sapiens
Subsystem of ecModel_batch (SysBioChalmers/EnzymeConstrained_humanModels), a genome-scale metabolic model of Homo sapiens. It holds 30 reactions and 9 genes.

reaction | equation | compartment | EC | gene rule | PMID
arm_HMR_3356: (arm) | (13Z)-eicosenoyl-CoA + O2 => pmet_HMR_3356 | peroxisome | - | ACOX3 or ACOX1 | -
HMR_3356No1: (No1) | 12.8601 prot_O15254 [extracellular] + pmet_HMR_3356 [peroxisome] => H2O2 [peroxisome] + trans,cis-2,13-eicosadienoyl-CoA [peroxisome] | several | - | ACOX3 | -
arm_HMR_3357: (arm) | H2O + trans,cis-2,13-eicosadienoyl-CoA => pmet_HMR_3357 | peroxisome | - | HADHA or EHHADH or ECI1 or ECI2 | -
HMR_3357No1: (No1) | 2.3837e-06 prot_P40939 [extracellular] + pmet_HMR_3357 [peroxisome] => 3(S)-hydroxy-13-cis-eicosenoyl-CoA [peroxisome] | several | - | HADHA | -
arm_HMR_3358: (arm) | 3(S)-hydroxy-13-cis-eicosenoyl-CoA + NAD+ => pmet_HMR_3358 | peroxisome | - | ACAA1 or EHHADH or HSD17B4 | -
HMR_3358No1: (No1) | 1.8769e-05 prot_P09110 [extracellular] + pmet_HMR_3358 [peroxisome] => 3-oxo-13-cis-eicosenoyl-CoA [peroxisome] + H+ [peroxisome] + NADH [peroxisome] | several | - | ACAA1 | -
arm_HMR_3359: (arm) | 3-oxo-13-cis-eicosenoyl-CoA + CoA => pmet_HMR_3359 | peroxisome | - | ACAA1 or MYO5B | -
HMR_3359No1: (No1) | 1.8769e-05 prot_P09110 [extracellular] + pmet_HMR_3359 [peroxisome] => acetyl-CoA [peroxisome] + cis-vaccenoyl-CoA [peroxisome] | several | - | ACAA1 | -
arm_HMR_3360: (arm) | cis-vaccenoyl-CoA + O2 => pmet_HMR_3360 | peroxisome | - | ACOX3 or ACOX1 | -
HMR_3360No1: (No1) | 12.8601 prot_O15254 [extracellular] + pmet_HMR_3360 [peroxisome] => H2O2 [peroxisome] + trans,cis-octadeca-2,11-dienoyl-CoA [peroxisome] | several | - | ACOX3 | -
arm_HMR_3361: (arm) | H2O + trans,cis-octadeca-2,11-dienoyl-CoA => pmet_HMR_3361 | peroxisome | - | HADHA or EHHADH or ECI1 or ECI2 | -
HMR_3361No1: (No1) | 2.3837e-06 prot_P40939 [extracellular] + pmet_HMR_3361 [peroxisome] => (S)-3-hydroxy-11-cis-octadecenoyl-CoA [peroxisome] | several | - | HADHA | -
arm_HMR_3362: (arm) | (S)-3-hydroxy-11-cis-octadecenoyl-CoA + NAD+ => pmet_HMR_3362 | peroxisome | - | ACAA1 or EHHADH or HSD17B4 | -
HMR_3362No1: (No1) | 1.8769e-05 prot_P09110 [extracellular] + pmet_HMR_3362 [peroxisome] => 3-oxo-11-cis-octadecenoyl-CoA [peroxisome] + H+ [peroxisome] + NADH [peroxisome] | several | - | ACAA1 | -
arm_HMR_3363: (arm) | 3-oxo-11-cis-octadecenoyl-CoA + CoA => pmet_HMR_3363 | peroxisome | - | ACAA1 or MYO5B | -
HMR_3363No1: (No1) | 1.8769e-05 prot_P09110 [extracellular] + pmet_HMR_3363 [peroxisome] => acetyl-CoA [peroxisome] + palmitoleoyl-CoA [peroxisome] | several | - | ACAA1 | -
HMR_3363No2: (No2) | 1.8769e-05 prot_Q9ULV0 [extracellular] + pmet_HMR_3363 [peroxisome] => acetyl-CoA [peroxisome] + palmitoleoyl-CoA [peroxisome] | several | - | MYO5B | -
HMR_3362No2: (No2) | 1.5288e-07 prot_Q08426 [extracellular] + pmet_HMR_3362 [peroxisome] => 3-oxo-11-cis-octadecenoyl-CoA [peroxisome] + H+ [peroxisome] + NADH [peroxisome] | several | - | EHHADH | -
HMR_3362No3: (No3) | 1.4172e-06 prot_P51659 [extracellular] + pmet_HMR_3362 [peroxisome] => 3-oxo-11-cis-octadecenoyl-CoA [peroxisome] + H+ [peroxisome] + NADH [peroxisome] | several | - | HSD17B4 | -
HMR_3361No2: (No2) | 1.5288e-07 prot_Q08426 [extracellular] + pmet_HMR_3361 [peroxisome] => (S)-3-hydroxy-11-cis-octadecenoyl-CoA [peroxisome] | several | - | EHHADH | -
HMR_3361No3: (No3) | 1.0175e-05 prot_P42126 [extracellular] + pmet_HMR_3361 [peroxisome] => (S)-3-hydroxy-11-cis-octadecenoyl-CoA [peroxisome] | several | - | ECI1 | -
HMR_3361No4: (No4) | 1.0175e-05 prot_O75521 [extracellular] + pmet_HMR_3361 [peroxisome] => (S)-3-hydroxy-11-cis-octadecenoyl-CoA [peroxisome] | several | - | ECI2 | -
HMR_3360No2: (No2) | 12.8601 prot_Q15067 [extracellular] + pmet_HMR_3360 [peroxisome] => H2O2 [peroxisome] + trans,cis-octadeca-2,11-dienoyl-CoA [peroxisome] | several | - | ACOX1 | -
HMR_3359No2: (No2) | 1.8769e-05 prot_Q9ULV0 [extracellular] + pmet_HMR_3359 [peroxisome] => acetyl-CoA [peroxisome] + cis-vaccenoyl-CoA [peroxisome] | several | - | MYO5B | -
HMR_3358No2: (No2) | 1.5288e-07 prot_Q08426 [extracellular] + pmet_HMR_3358 [peroxisome] => 3-oxo-13-cis-eicosenoyl-CoA [peroxisome] + H+ [peroxisome] + NADH [peroxisome] | several | - | EHHADH | -
HMR_3358No3: (No3) | 1.4172e-06 prot_P51659 [extracellular] + pmet_HMR_3358 [peroxisome] => 3-oxo-13-cis-eicosenoyl-CoA [peroxisome] + H+ [peroxisome] + NADH [peroxisome] | several | - | HSD17B4 | -
HMR_3357No2: (No2) | 1.5288e-07 prot_Q08426 [extracellular] + pmet_HMR_3357 [peroxisome] => 3(S)-hydroxy-13-cis-eicosenoyl-CoA [peroxisome] | several | - | EHHADH | -
HMR_3357No3: (No3) | 1.0175e-05 prot_P42126 [extracellular] + pmet_HMR_3357 [peroxisome] => 3(S)-hydroxy-13-cis-eicosenoyl-CoA [peroxisome] | several | - | ECI1 | -
HMR_3357No4: (No4) | 1.0175e-05 prot_O75521 [extracellular] + pmet_HMR_3357 [peroxisome] => 3(S)-hydroxy-13-cis-eicosenoyl-CoA [peroxisome] | several | - | ECI2 | -
HMR_3356No2: (No2) | 12.8601 prot_Q15067 [extracellular] + pmet_HMR_3356 [peroxisome] => H2O2 [peroxisome] + trans,cis-2,13-eicosadienoyl-CoA [peroxisome] | several | - | ACOX1 | -